GCF_020709535.1 (pascalaldo/bigg_models_data): Transport of unknown mechanism
Organism: an organism or community that the file does not name
5 reactions.
The model file names no subsystems; reactions are grouped by the subsystem or pathway that their identifiers have in BiGG, VMH, KEGG or MetaCyc, so a group may be only a fragment of its pathway.

- 2,3-Dihydroxybenzoate [cytosol] + H+ [cytosol] => 2,3-dihydroxybenzoate [extracellular space]. DH23t, no gene assigned.
Boundary reactions, cytosol, both ways: Biotin.
Boundary reactions, extracellular space, leaves the system: Hydroxylamine.
Boundary reactions, extracellular space, both ways: Thiamin; Trimethylamine.